ethylene glycol biosynthesis (engineered) in an organism or community that the file does not name
Subsystem of C_beijerinckii_791 (DriesClose/Validation-PaRMMoSaHN), a genome-scale metabolic model of an organism or community that the file does not name. It holds 5 reactions and 6 genes.

1. Ethanol:NADP+ oxidoreductase (rxn00536_c0), EC 1.1.1.2
   NADP + Ethanol ⇌ H+ + NADPH + Acetaldehyde  (cytosol)
   Genes: HFBJIN_09995 or HFBJIN_12605

2. Glycerol:NADP+ oxidoreductase (rxn00765_c0), EC 1.1.1.2
   NADP + Glycerol ⇌ H+ + NADPH + D-Glyceraldehyde  (cytosol)
   Genes: HFBJIN_09995 or HFBJIN_12605 or HFBJIN_18060 or HFBJIN_19080

3. D-Xylonate hydro-lyase (rxn01753_c0), EC 4.2.1.82
   D-Xylonate → H2O + 2-Dehydro-3-deoxy-D-xylonate  (cytosol)
   Genes: HFBJIN_08160 or HFBJIN_20810

4. indole-3-ethanol:NADP+ oxidoreductase (rxn01939_c0), EC 1.1.1.2
   NADP + Tryptophol ⇌ H+ + NADPH + Indoleacetaldehyde  (cytosol)
   Genes: HFBJIN_09995 or HFBJIN_12605

5. 6-Hydroxyhexanoate:NADP+ oxidoreductase (rxn03546_c0), EC 1.1.1.2
   NADP + 6-Hydroxyhexanoate ⇌ H+ + NADPH + 6-Oxohexanoate  (cytosol)
   Genes: HFBJIN_09995 or HFBJIN_12605

Genes: HFBJIN_09995, HFBJIN_12605, HFBJIN_18060, HFBJIN_19080, HFBJIN_08160, HFBJIN_20810